AGORA2 Streptococcus pneumoniae 4075 00: Thiamine metabolism
Organism: Streptococcus pneumoniae 4075 00
9 reactions and 12 genes.

1. tRNA uracil 4-sulfurtransferase
   Adenylyl-[ThiS protein] + S-sulfanylcysteine-[IscS protein] + NADPH <=> AMP + HS-[IscS protein] + NADP+ + Thiocarboxy-[ThiS protein]  (cytosol)
   Genes: 760873.3.601_15.peg

2. thiazole phosphate synthesis
   ATP + L-cysteine + 1-deoxy-D-xylulose 5-phosphate + L-tyrosine => 4-Hydroxy-benzyl alcohol + 4-Methyl-5-(2-phosphoethyl)-thiazole + L-alanine + AMP + CO2 + H2O + H+ + Diphosphate  (cytosol)
   Genes: unknown genes and CN28_RS07045 and unknown gene

3. thiamine-phosphate diphosphorylase, EC 2.5.1.3
   2-Methyl-4-amino-5-hydroxymethylpyrimidine diphosphate + 4-Methyl-5-(2-phosphoethyl)-thiazole + H+ => Diphosphate + Thiamin monophosphate  (cytosol)
   Genes: CN28_RS08780 or CN28_RS08745

4. Thiamine-phosphate diphosphorylase
   2-Methyl-4-amino-5-hydroxymethylpyrimidine diphosphate + 4-Methyl-5-[2-(phosphonooxy)ethyl]-1,3-thiazole-2-carboxylate + 2 H+ <=> CO2 + Diphosphate + Thiamin monophosphate  (cytosol)
   Genes: 760873.3.1177_5.peg or 760873.3.1184_5.peg

5. Thiamin Pyrophosphokinase (Ec 2.7.6.2)
   ATP + Thiamin => AMP + H+ + Thiamine diphosphate  (cytosol)
   Genes: CN28_RS12225

6. thiaminase, EC 3.5.99.2
   H2O + Thiamin => 4-Amino-5-hydroxymethyl-2-methylpyrimidine + 4-Methyl-5-(2-hydroxyethyl)-thiazole + H+  (cytosol)
   Genes: CN28_RS08760

7. hydroxymethylpyrimidine kinase (ATP), EC 2.7.1.49
   4-Amino-5-hydroxymethyl-2-methylpyrimidine + ATP => 4-Amino-2-methyl-5-phosphomethylpyrimidine + ADP + H+  (cytosol)
   Genes: CN28_RS08740

8. phosphomethylpyrimidine kinase, EC 2.7.4.7
   4-Amino-2-methyl-5-phosphomethylpyrimidine + ATP => 2-Methyl-4-amino-5-hydroxymethylpyrimidine diphosphate + ADP  (cytosol)
   Genes: 760873.3.1176_18.peg

9. hydroxyethylthiazole kinase, EC 2.7.1.50
   4-Methyl-5-(2-hydroxyethyl)-thiazole + ATP => 4-Methyl-5-(2-phosphoethyl)-thiazole + ADP + H+  (cytosol)
   Genes: CN28_RS08785 or CN28_RS08750